Path2Models BMID000000140568: Cyanoamino acid metabolism
Organism: Synechococcus sp. (strain RCC307)
12 reactions and 8 genes.
The model assigns no subsystems; reactions are grouped by the KEGG pathway of their KEGG reaction, so a group may be only a fragment of its pathway. Arrows are two-way because the pipeline did not curate directions.

- (6R)-5,10-methylenetetrahydrofolate + H2O + glycine <=> L-serine + (6S)-5,6,7,8-tetrahydrofolate in the intracellular. 5,10-Methylenetetrahydrofolate:glycine hydroxymethyltransferase (EC 2.1.2.1), encoded by SynRCC307_2328 or SynRCC307_2437.
- H(+) + 2 H2O + alpha-aminopropionitrile <=> NH4(+) + alanine in the intracellular. alpha-Aminopropiononitrile aminohydrolase (EC 3.5.5.1), encoded by SynRCC307_1156.
- NH4(+) + L-aspartate(1-) <=> L-asparagine zwitterion + H2O in the intracellular. L-Asparagine amidohydrolase (EC 3.5.1.1, 3.5.1.38, 3.5.5.4), encoded by SynRCC307_0984 or SynRCC307_0175 or SynRCC307_1124.
- H(+) + diphosphate(3-) + AMP + L-asparagine zwitterion <=> NH4(+) + ATP + L-aspartate(1-) in the intracellular. L-aspartate:ammonia ligase (AMP-forming) (EC 6.3.1.1, 6.3.5.4), encoded by SynRCC307_0175 or SynRCC307_0984 or SynRCC307_1124.
- 2 H2O + gamma-Amino-gamma-cyanobutanoate <=> NH4(+) + glutamate(1-) in the intracellular. gamma-Amino-gamma-cyanobutanoate aminohydrolase (EC 3.5.5.1), encoded by SynRCC307_1156.
- H2O + gamma-Glutamyl-beta-cyanoalanine <=> H(+) + 3-cyano-L-alaninate + L-glutamate in the intracellular. (5-Glutamyl)-peptide:amino-acid 5-glutamyltransferase (EC 2.3.2.2), encoded by SynRCC307_1652.
- H2O + gamma-glutamyl-beta-aminopropiononitrile <=> β-aminopropionitrile + L-glutamate in the intracellular. gamma-Glutamyl-beta-aminopropiononitrile amidohydrolase (EC 2.3.2.2), encoded by SynRCC307_1652.
- H2O + linamarin <=> beta-D-glucose + 2-hydroxy-2-methylpropanenitrile in the intracellular. RXN-5341.c (EC 3.2.1.21), encoded by SynRCC307_0280.
- beta-D-glucose + (2R)-2-hydroxy-2-methylbutanenitrile <=> lotaustralin + H2O in the intracellular. RXN-9674.c (EC 3.2.1.21), encoded by SynRCC307_0280.
- H2O + dhurrin <=> beta-D-glucose + (S)-4-hydroxymandelonitrile in the intracellular. RXN-9588.c (EC 3.2.1.-, 3.2.1.21), encoded by SynRCC307_0280.
- H2O + (R)-amygdalin <=> (R)-prunasin + D-glucopyranose in the intracellular. amygdalin beta-glucosidase (EC 3.2.1.117, 3.2.1.21), encoded by SynRCC307_0280.
- H2O + (R)-prunasin <=> mandelonitrile + D-glucopyranose in the intracellular. (R)-Prunasin beta-D-glucohydrolase (EC 3.2.1.118, 3.2.1.21), encoded by SynRCC307_0280.